Pathway: Biosynthesis of secondary metabolites - Comamonas aquatica (part 2 of 2)
KEGG pathway caqt01110
Organism: Comamonas aquatica (Prokaryotes > Bacteria > Betaproteobacteria > Comamonas)
The steps and any description are KEGG's general ones. This genome's genes are matched to them by orthology.

Further reactions
* trans,trans-Farnesyl diphosphate <=> all-trans-Octaprenyl diphosphate. trans,trans-Farnesyl diphosphate + 5 Isopentenyl diphosphate <=> all-trans-Octaprenyl diphosphate + 5 Diphosphate (R09248, EC 2.5.1.90). Catalysed by octaprenyl-diphosphate synthase: KAQ61_00745.
* S-Farnesyl protein <=> Protein C-terminal S-farnesyl-L-cysteine. S-Farnesyl protein + H2O <=> Protein C-terminal S-farnesyl-L-cysteine + Peptide (R09845, EC 3.4.24.84). Catalysed by STE24 endopeptidase: KAQ61_01510.
* Acyl-carrier protein + Malonyl-CoA <=> Malonyl-[acyl-carrier protein]. Malonyl-CoA + Acyl-carrier protein <=> CoA + Malonyl-[acyl-carrier protein] (R01626, EC 2.3.1.39). Catalysed by [acyl-carrier-protein] S-malonyltransferase: fabD (KAQ61_01930).
* Acetyl-CoA <=> Malonyl-CoA. ATP + Acetyl-CoA + HCO3- <=> ADP + Orthophosphate + Malonyl-CoA (R00742, EC 6.4.1.2). Catalysed by acetyl-CoA carboxylase, biotin carboxylase subunit: accC (KAQ61_01840); acetyl-CoA carboxylase carboxyl transferase subunit alpha: KAQ61_10440; acetyl-CoA carboxylase carboxyl transferase subunit beta: KAQ61_02090; acetyl-CoA carboxylase biotin carboxyl carrier protein: KAQ61_01835; acetyl-CoA/propionyl-CoA/long-chain acyl-CoA carboxylase, biotin carboxylase, biotin carboxyl carrier protein: KAQ61_04700.
* Acetate <=> Acetyl-CoA. ATP + Acetate + CoA <=> AMP + Diphosphate + Acetyl-CoA (R00235, EC 6.2.1.1). Catalysed by acetyl-CoA synthetase: acs (KAQ61_09880).
* Propanoyl-CoA + Acetyl-CoA <=> 2-Methylacetoacetyl-CoA. Propanoyl-CoA + Acetyl-CoA <=> CoA + 2-Methylacetoacetyl-CoA (R00927, EC 2.3.1.16). Catalysed by acetyl-CoA acyltransferase: KAQ61_13590.
* Acetaldehyde <=> Acetate. Acetaldehyde + NADP+ + H2O <=> Acetate + NADPH + H+ (R00711, EC 1.2.1.-). Catalysed by aldehyde dehydrogenase: KAQ61_13830.
* Malonyl-CoA <=> Dodecanoyl-[acyl-carrier protein]. Malonyl-CoA + Acetyl-CoA <=> Dodecanoyl-[acyl-carrier protein] (R11671). Catalysed by 3-oxoacyl-[acyl-carrier protein] reductase: KAQ61_01300, fabG (KAQ61_01935), KAQ61_08305, KAQ61_08315, KAQ61_08320, KAQ61_08395, KAQ61_18295; enoyl-[acyl-carrier protein] reductase I: fabI (KAQ61_09015), fabI (KAQ61_14660); [acyl-carrier-protein] S-malonyltransferase: fabD.
* Pyruvate <=> Phosphoenolpyruvate. ATP + Pyruvate + H2O <=> AMP + Phosphoenolpyruvate + Orthophosphate (R00199, EC 2.7.9.2). Catalysed by pyruvate, water dikinase: ppsA (KAQ61_03035).
* Pyruvate <=> Phosphoenolpyruvate. ATP + Pyruvate <=> ADP + Phosphoenolpyruvate (R00200, EC 2.7.1.40). Catalysed by pyruvate kinase: pyk (KAQ61_15920).
* Pyruvate <=> Acetyl-CoA. Pyruvate + CoA + NAD+ <=> Acetyl-CoA + CO2 + NADH + H+ (R00209, EC 1.2.1.104). Catalysed by pyruvate dehydrogenase E1 component: aceE (KAQ61_07585); dihydrolipoyl dehydrogenase: lpdA, KAQ61_13015; pyruvate dehydrogenase E2 component (dihydrolipoyllysine-residue acetyltransferase): aceF (KAQ61_07580).
* Oxaloacetate <=> Phosphoenolpyruvate. GTP + Oxaloacetate <=> GDP + Phosphoenolpyruvate + CO2 (R00431, EC 4.1.1.32). Catalysed by phosphoenolpyruvate carboxykinase (GTP): KAQ61_16965.
* Oxaloacetate <=> Phosphoenolpyruvate. ITP + Oxaloacetate <=> IDP + Phosphoenolpyruvate + CO2 (R00726, EC 4.1.1.32). Catalysed by phosphoenolpyruvate carboxykinase (GTP): KAQ61_16965.
* Sinapyl alcohol <=> Syringyl lignin (R03919, EC 1.11.1.21). Catalysed by catalase-peroxidase: katG (KAQ61_05915).
* (S)-4-Hydroxymandelate <=> 4-Hydroxyphenylglyoxylate. (S)-4-Hydroxymandelate + Oxygen <=> 4-Hydroxyphenylglyoxylate + Hydrogen peroxide (R06633, EC 1.1.3.46). Catalysed by 4-hydroxymandelate oxidase: KAQ61_14740.
* L-Tyrosine <=> 3-(4-Hydroxyphenyl)pyruvate. L-Tyrosine + 2-Oxoglutarate <=> 3-(4-Hydroxyphenyl)pyruvate + L-Glutamate (R00734, EC 2.6.1.57, 2.6.1.9). Catalysed by histidinol-phosphate aminotransferase: KAQ61_00560, KAQ61_10220; aromatic-amino-acid transaminase: KAQ61_06145.
* Coniferyl alcohol <=> Guaiacyl lignin (R02596, EC 1.11.1.21). Catalysed by catalase-peroxidase: katG.
* 4-Coumaryl alcohol <=> p-Hydroxyphenyl lignin (R04007, EC 1.11.1.21). Catalysed by catalase-peroxidase: katG.
* Dimethylallyl diphosphate <=> tRNA containing 6-isopentenyladenosine. Dimethylallyl diphosphate + tRNA adenine <=> Diphosphate + tRNA containing 6-isopentenyladenosine (R01122, EC 2.5.1.75). Catalysed by tRNA dimethylallyltransferase: miaA (KAQ61_02600).
* Dimethylallyl diphosphate <=> 1-Hydroxy-2-methyl-2-butenyl 4-diphosphate. Dimethylallyl diphosphate + 2 Oxidized ferredoxin + H2O <=> 1-Hydroxy-2-methyl-2-butenyl 4-diphosphate + 2 Reduced ferredoxin + 2 H+ (R08210, EC 1.17.7.4). Catalysed by 4-hydroxy-3-methylbut-2-en-1-yl diphosphate reductase: ispH.
* Isochorismate <=> Salicylate. Isochorismate <=> Salicylate + Pyruvate (R06602, EC 4.2.99.21). Catalysed by isochorismate pyruvate lyase: KAQ61_15250.
* L-Valine <=> 3-Methyl-2-oxobutanoic acid. L-Valine + Pyruvate <=> 3-Methyl-2-oxobutanoic acid + L-Alanine (R01215, EC 2.6.1.66). Catalysed by alanine-synthesizing transaminase: KAQ61_02220.
* 2-Oxoglutarate <=> Succinyl-CoA. 2-Oxoglutarate + CoA + NAD+ <=> Succinyl-CoA + CO2 + NADH + H+ (R08549, EC 1.2.1.105). Catalysed by 2-oxoglutarate dehydrogenase E1 component: KAQ61_07685; dihydrolipoyl dehydrogenase: lpdA, KAQ61_13015; 2-oxoglutarate dehydrogenase E2 component (dihydrolipoamide succinyltransferase): odhB (KAQ61_07680).
* L-Glutamate <=> 2-Oxoglutarate. 2 L-Glutamate + NADP+ <=> L-Glutamine + 2-Oxoglutarate + NADPH + H+ (R00114, EC 1.4.1.13). Catalysed by glutamate synthase (NADPH) large chain: KAQ61_00465; glutamate synthase (NADPH) small chain: KAQ61_00470.
* L-Glutamate <=> L-Glutamyl 5-phosphate. ATP + L-Glutamate <=> ADP + L-Glutamyl 5-phosphate (R00239, EC 2.7.2.11). Catalysed by glutamate 5-kinase: KAQ61_00765.
* L-Glutamate <=> N-Acetyl-L-glutamate. Acetyl-CoA + L-Glutamate <=> CoA + N-Acetyl-L-glutamate (R00259, EC 2.3.1.1). Catalysed by glutamate N-acetyltransferase / amino-acid N-acetyltransferase: argJ (KAQ61_00700); amino-acid N-acetyltransferase: argA (KAQ61_09440).
* N-Acetyl-L-glutamate <=> N-Acetyl-L-glutamate 5-phosphate. ATP + N-Acetyl-L-glutamate <=> ADP + N-Acetyl-L-glutamate 5-phosphate (R02649, EC 2.7.2.8). Catalysed by acetylglutamate kinase: argB (KAQ61_13630).
* L-Glutamate + L-Aspartate 4-semialdehyde <=> 2-Oxoglutarate + L-2,4-Diaminobutanoate (R06977, EC 2.6.1.76). Catalysed by diaminobutyrate-2-oxoglutarate transaminase: KAQ61_12115.
* Links L-2,4-Diaminobutanoate and 1,3-Diaminopropane. L-2,4-Diaminobutanoate <=> 1,3-Diaminopropane + CO2 (R07650, EC 4.1.1.86). Catalysed by L-2,4-diaminobutyrate decarboxylase: KAQ61_12120.
* Uroporphyrinogen I <=> Coproporphyrinogen I. Uroporphyrinogen I <=> Coproporphyrinogen I + 4 CO2 (R04972, EC 4.1.1.37). Catalysed by uroporphyrinogen decarboxylase: KAQ61_18055.
* Protoporphyrin <=> Magnesium protoporphyrin. ATP + Protoporphyrin + Magnesium cation + H2O <=> ADP + Orthophosphate + Magnesium protoporphyrin + 2 H+ (R03877, EC 6.6.1.1). Catalysed by magnesium chelatase subunit I: KAQ61_05850.
* Heme <=> Heme O. Heme + H2O + trans,trans-Farnesyl diphosphate <=> Heme O + Diphosphate (R07411, EC 2.5.1.141). Catalysed by heme o synthase: KAQ61_00250.
* Heme O <=> Heme A. Heme O + H2O + 2 Acceptor <=> Heme A + 2 Reduced acceptor (R07412, EC 1.17.99.9). Catalysed by heme a synthase: KAQ61_00255.
* 3-Phospho-D-glycerate <=> 3-Phospho-D-glyceroyl phosphate. ATP + 3-Phospho-D-glycerate <=> ADP + 3-Phospho-D-glyceroyl phosphate (R01512, EC 2.7.2.3). Catalysed by phosphoglycerate kinase: KAQ61_16245.
* 3-Phospho-D-glycerate <=> 3-Phosphonooxypyruvate. 3-Phospho-D-glycerate + NAD+ <=> 3-Phosphonooxypyruvate + NADH + H+ (R01513, EC 1.1.1.95). Catalysed by D-3-phosphoglycerate dehydrogenase / 2-oxoglutarate reductase: KAQ61_06585, KAQ61_14460, serA (KAQ61_17410).
* L-Serine <=> Pyruvate. L-Serine <=> Pyruvate + Ammonia (R00220, EC 4.3.1.19). Catalysed by threonine dehydratase: ilvA (KAQ61_14215), KAQ61_16840.
* L-Serine <=> O-Phospho-L-serine. O-Phospho-L-serine + H2O <=> L-Serine + Orthophosphate (R00582, EC 3.1.3.3). Catalysed by phosphoserine phosphatase: serB (KAQ61_04585).
* O-Phospho-L-serine <=> 3-Phosphonooxypyruvate. O-Phospho-L-serine + 2-Oxoglutarate <=> 3-Phosphonooxypyruvate + L-Glutamate (R04173, EC 2.6.1.52). Catalysed by phosphoserine aminotransferase: serC (KAQ61_05180).
* L-Cystathionine <=> L-Homocysteine. L-Cystathionine + H2O <=> L-Homocysteine + Ammonia + Pyruvate (R01286, EC 4.4.1.13). Catalysed by cysteine-S-conjugate beta-lyase: KAQ61_07755.
* L-Homocysteine <=> L-Methionine. 5-Methyltetrahydrofolate + L-Homocysteine <=> Tetrahydrofolate + L-Methionine (R00946, EC 2.1.1.13). Catalysed by 5-methyltetrahydrofolate--homocysteine methyltransferase: KAQ61_16985, metH (KAQ61_17070).
* 2-(2'-Methylthio)ethylmalic acid <=> 3-(2'-Methylthio)ethylmalic acid (R08620, EC 4.2.1.170). Catalysed by 3-isopropylmalate/(R)-2-methylmalate dehydratase large subunit: leuC.
* D-Glycerate <=> 2-Phospho-D-glycerate. D-Glycerate + ATP <=> 2-Phospho-D-glycerate + ADP (R08572, EC 2.7.1.165). Catalysed by glycerate 2-kinase: KAQ61_06540.
* 2-Phospho-D-glycerate <=> Phosphoenolpyruvate. 2-Phospho-D-glycerate <=> Phosphoenolpyruvate + H2O (R00658, EC 4.2.1.11). Catalysed by enolase 1/2/3: eno (KAQ61_02740).
* 2-Phospho-D-glycerate <=> 3-Phospho-D-glycerate (R01518, EC 5.4.2.11). Catalysed by 2,3-bisphosphoglycerate-dependent phosphoglycerate mutase: gpmA (KAQ61_12375); 2,3-bisphosphoglycerate-dependent phosphoglycerate mutase: KAQ61_13970.
* Ammonia <=> L-Glutamine. L-Glutamine + H2O <=> L-Glutamate + Ammonia (R00256, EC 3.5.1.38, 6.3.5.5). Catalysed by carbamoyl-phosphate synthase large subunit: carB; carbamoyl-phosphate synthase small subunit: carA; glutamin-(asparagin-)ase: KAQ61_18045.
* L-Proline <=> (S)-1-Pyrroline-5-carboxylate. L-Proline + NAD+ <=> (S)-1-Pyrroline-5-carboxylate + NADH + H+ (R01248, EC 1.5.1.2). Catalysed by pyrroline-5-carboxylate reductase: KAQ61_15145.
* L-Proline <=> (S)-1-Pyrroline-5-carboxylate. L-Proline + NADP+ <=> (S)-1-Pyrroline-5-carboxylate + NADPH + H+ (R01251, EC 1.5.1.2). Catalysed by pyrroline-5-carboxylate reductase: KAQ61_15145.
* L-Proline <=> (S)-1-Pyrroline-5-carboxylate. L-Proline + Quinone <=> (S)-1-Pyrroline-5-carboxylate + Hydroquinone (R01253, EC 1.5.5.2). Catalysed by RHH-type transcriptional regulator, proline utilization regulon repressor / proline dehydrogenase / delta 1-pyrroline-5-carboxylate dehydrogenase: putA (KAQ61_09845).
* ATP + Glycerol <=> ADP + sn-Glycerol 3-phosphate (R00847, EC 2.7.1.30). Catalysed by glycerol kinase: glpK (KAQ61_15135).
* Links Glycerol and Glycerone. Glycerol + NAD+ <=> Glycerone + NADH + H+ (R01034, EC 1.1.1.6). Catalysed by glycerol dehydrogenase: KAQ61_06315.
* CDP-diacylglycerol <=> Phosphatidylserine. CDP-diacylglycerol + L-Serine <=> CMP + Phosphatidylserine (R01800, EC 2.7.8.8). Catalysed by CDP-diacylglycerol---serine O-phosphatidyltransferase: pssA (KAQ61_04340).
* Phosphatidylserine <=> Phosphatidylethanolamine. Phosphatidylserine <=> Phosphatidylethanolamine + CO2 (R02055, EC 4.1.1.65). Catalysed by phosphatidylserine decarboxylase: psd (KAQ61_05065).
* Phosphatidate <=> CDP-diacylglycerol. CTP + Phosphatidate <=> Diphosphate + CDP-diacylglycerol (R01799, EC 2.7.7.41). Catalysed by phosphatidate cytidylyltransferase: KAQ61_03960.
* Phosphatidate <=> 1-Acyl-sn-glycerol 3-phosphate. Phosphatidate + CoA <=> 1-Acyl-sn-glycerol 3-phosphate + Acyl-CoA (R02241, EC 2.3.1.51). Catalysed by 1-acyl-sn-glycerol-3-phosphate acyltransferase: KAQ61_13020, KAQ61_13745.
* 1,2-Diacyl-sn-glycerol <=> Phosphatidate. ATP + 1,2-Diacyl-sn-glycerol <=> ADP + Phosphatidate (R02240, EC 2.7.1.107). Catalysed by diacylglycerol kinase (ATP): KAQ61_14385.
* Phosphatidylcholine <=> (9Z,12Z,15Z)-Octadecatrienoic acid. Phosphatidylcholine + H2O <=> 1-Acyl-sn-glycero-3-phosphocholine + (9Z,12Z,15Z)-Octadecatrienoic acid (R07859, EC 3.1.1.4). Catalysed by phospholipase A1/A2: KAQ61_18030.
* Phosphatidylcholine <=> (9Z,12Z,15Z)-Octadecatrienoic acid. Phosphatidylcholine + H2O <=> 2-Acyl-sn-glycero-3-phosphocholine + (9Z,12Z,15Z)-Octadecatrienoic acid (R07860, EC 3.1.1.32). Catalysed by phospholipase A1/A2: KAQ61_18030.
* ADP <=> ATP. ATP + NDP <=> ADP + Nucleoside triphosphate (R00331, EC 2.7.4.6). Catalysed by nucleoside-diphosphate kinase: ndk (KAQ61_10675).
* L-Glutamate 5-semialdehyde <=> L-Glutamyl 5-phosphate. L-Glutamate 5-semialdehyde + Orthophosphate + NADP+ <=> L-Glutamyl 5-phosphate + NADPH + H+ (R03313, EC 1.2.1.41). Catalysed by glutamate-5-semialdehyde dehydrogenase: KAQ61_15810.
* N-Acetyl-L-glutamate 5-semialdehyde <=> N-Acetyl-L-glutamate 5-phosphate. N-Acetyl-L-glutamate 5-semialdehyde + Orthophosphate + NADP+ <=> N-Acetyl-L-glutamate 5-phosphate + NADPH + H+ (R03443, EC 1.2.1.38). Catalysed by N-acetyl-gamma-glutamyl-phosphate reductase: argC (KAQ61_16075).
* S-Adenosylmethioninamine + Putrescine <=> Spermidine. S-Adenosylmethioninamine + Putrescine <=> 5'-Methylthioadenosine + Spermidine (R01920, EC 2.5.1.16). Catalysed by spermidine synthase: speE (KAQ61_15270).
* L-Ornithine <=> L-Proline. L-Ornithine <=> L-Proline + Ammonia (R00671, EC 4.3.1.12). Catalysed by ornithine cyclodeaminase: KAQ61_08015.
* sn-Glycerol 3-phosphate <=> Glycerone phosphate. sn-Glycerol 3-phosphate + NAD+ <=> Glycerone phosphate + NADH + H+ (R00842, EC 1.1.1.94). Catalysed by glycerol-3-phosphate dehydrogenase (NAD(P)+): KAQ61_12355.
* sn-Glycerol 3-phosphate <=> Glycerone phosphate. sn-Glycerol 3-phosphate + NADP+ <=> Glycerone phosphate + NADPH + H+ (R00844, EC 1.1.1.94). Catalysed by glycerol-3-phosphate dehydrogenase (NAD(P)+): KAQ61_12355.
* sn-Glycerol 3-phosphate <=> Glycerone phosphate. sn-Glycerol 3-phosphate + FAD <=> Glycerone phosphate + FADH2 (R00848, EC 1.1.5.3). Catalysed by glycerol-3-phosphate dehydrogenase: KAQ61_15120.
* sn-Glycerol 3-phosphate <=> 1-Acyl-sn-glycerol 3-phosphate. Acyl phosphate + sn-Glycerol 3-phosphate <=> 1-Acyl-sn-glycerol 3-phosphate + Orthophosphate (R12241, EC 2.3.1.275). Catalysed by acyl phosphate:glycerol-3-phosphate acyltransferase: plsY (KAQ61_04805).
* D-Ribulose 5-phosphate <=> D-Xylulose 5-phosphate (R01529, EC 5.1.3.1). Catalysed by ribulose-phosphate 3-epimerase: rpe (KAQ61_15455).
* 2-Polyprenyl-6-methoxy-1,4-benzoquinone <=> 2-Polyprenyl-3-methyl-6-methoxy-1,4-benzoquinone. 2-Polyprenyl-6-methoxy-1,4-benzoquinone + S-Adenosyl-L-methionine <=> 2-Polyprenyl-3-methyl-6-methoxy-1,4-benzoquinone + S-Adenosyl-L-homocysteine (R08774). Catalysed by demethylmenaquinone methyltransferase / 2-methoxy-6-polyprenyl-1,4-benzoquinol methylase: ubiE.
* D-Fructose 6-phosphate <=> D-Fructose 1,6-bisphosphate. ATP + D-Fructose 6-phosphate <=> ADP + D-Fructose 1,6-bisphosphate (R00756, EC 2.7.1.11). Catalysed by ATP-dependent phosphofructokinase / diphosphate-dependent phosphofructokinase: KAQ61_02015.
* D-Fructose 1,6-bisphosphate <=> Glycerone phosphate + D-Glyceraldehyde 3-phosphate (R01068, EC 4.1.2.13). Catalysed by fructose-bisphosphate aldolase, class II: fba (KAQ61_15915).
* D-Glyceraldehyde 3-phosphate <=> Glycerone phosphate (R01015, EC 5.3.1.1). Catalysed by triosephosphate isomerase (TIM): KAQ61_02390.
* D-Glyceraldehyde 3-phosphate <=> 3-Phospho-D-glyceroyl phosphate. D-Glyceraldehyde 3-phosphate + Orthophosphate + NAD+ <=> 3-Phospho-D-glyceroyl phosphate + NADH + H+ (R01061, EC 1.2.1.12). Catalysed by glyceraldehyde 3-phosphate dehydrogenase (phosphorylating): gap (KAQ61_15945).
* D-Glyceraldehyde 3-phosphate + D-Fructose 6-phosphate <=> D-Erythrose 4-phosphate + D-Xylulose 5-phosphate. D-Fructose 6-phosphate + D-Glyceraldehyde 3-phosphate <=> D-Erythrose 4-phosphate + D-Xylulose 5-phosphate (R01067, EC 2.2.1.1). Catalysed by transketolase: tkt (KAQ61_15940).
* D-Glyceraldehyde 3-phosphate + Sedoheptulose 7-phosphate <=> D-Xylulose 5-phosphate + D-Ribose 5-phosphate. Sedoheptulose 7-phosphate + D-Glyceraldehyde 3-phosphate <=> D-Ribose 5-phosphate + D-Xylulose 5-phosphate (R01641, EC 2.2.1.1). Catalysed by transketolase: tkt.
* D-Ribose 5-phosphate <=> 5-Phospho-alpha-D-ribose 1-diphosphate. ATP + D-Ribose 5-phosphate <=> AMP + 5-Phospho-alpha-D-ribose 1-diphosphate (R01049, EC 2.7.6.1). Catalysed by ribose-phosphate pyrophosphokinase: KAQ61_00985.
* D-Ribose 5-phosphate <=> D-Ribulose 5-phosphate (R01056, EC 5.3.1.6). Catalysed by ribose 5-phosphate isomerase A: rpiA (KAQ61_06280).
* D-Glyceraldehyde 3-phosphate + Sedoheptulose 7-phosphate <=> D-Erythrose 4-phosphate + D-Fructose 6-phosphate. Sedoheptulose 7-phosphate + D-Glyceraldehyde 3-phosphate <=> D-Erythrose 4-phosphate + D-Fructose 6-phosphate (R08575, EC 2.2.1.2). Catalysed by transaldolase: tal (KAQ61_14190).
* D-Fructose 6-phosphate <=> D-Fructose 1,6-bisphosphate. D-Fructose 1,6-bisphosphate + H2O <=> D-Fructose 6-phosphate + Orthophosphate (R00762, EC 3.1.3.11). Catalysed by fructose-1,6-bisphosphatase I: KAQ61_08145.
* D-Fructose 6-phosphate <=> D-Fructose 1,6-bisphosphate. Diphosphate + D-Fructose 6-phosphate <=> Orthophosphate + D-Fructose 1,6-bisphosphate (R00764, EC 2.7.1.90). Catalysed by ATP-dependent phosphofructokinase / diphosphate-dependent phosphofructokinase: KAQ61_02015.
* L-2-Aminoadipate <=> 2-Oxoadipate. L-2-Aminoadipate + 2-Oxoglutarate <=> 2-Oxoadipate + L-Glutamate (R01939, EC 2.6.1.39). Catalysed by 2-aminoadipate transaminase: KAQ61_10165, KAQ61_18150.
* 2-Oxoadipate <=> Glutaryl-CoA. 2-Oxoadipate + CoA + NAD+ <=> Glutaryl-CoA + CO2 + NADH + H+ (R01933, EC 1.2.1.-). Catalysed by dihydrolipoyl dehydrogenase: lpdA, KAQ61_13015; 2-oxoglutarate dehydrogenase E2 component (dihydrolipoamide succinyltransferase): odhB.
* Glutaryl-CoA <=> Crotonoyl-CoA. Glutaryl-CoA + Electron-transferring flavoprotein <=> Crotonoyl-CoA + Reduced electron-transferring flavoprotein + CO2 (R02488, EC 1.3.8.6). Catalysed by glutaryl-CoA dehydrogenase: KAQ61_11125.
* Indole <=> L-Tryptophan. L-Serine + Indole <=> L-Tryptophan + H2O (R00674, EC 4.2.1.20). Catalysed by tryptophan synthase alpha chain: trpA; tryptophan synthase beta chain: trpB.
* Shikimate <=> 3-Dehydroshikimate. Shikimate + PQQ <=> 3-Dehydroshikimate + PQQH2 (R02415, EC 1.1.5.8). Catalysed by quinate dehydrogenase (quinone): KAQ61_12790.
* L-Arginine <=> Urea + L-Ornithine. L-Arginine + H2O <=> L-Ornithine + Urea (R00551, EC 3.5.3.1). Catalysed by arginase: rocF (KAQ61_08010).
* Urea-1-carboxylate <=> CO2. Urea-1-carboxylate + H2O <=> 2 CO2 + 2 Ammonia (R00005, EC 3.5.1.54). Catalysed by allophanate hydrolase: atzF (KAQ61_16630).
* L-Arginine <=> Agmatine. L-Arginine <=> Agmatine + CO2 (R00566, EC 4.1.1.19). Catalysed by arginine decarboxylase: KAQ61_09040.
* Propanoyl-CoA <=> (S)-Methylmalonyl-CoA. ATP + Propanoyl-CoA + HCO3- <=> ADP + Orthophosphate + (S)-Methylmalonyl-CoA (R01859, EC 6.4.1.3). Catalysed by propionyl-CoA carboxylase alpha subunit: KAQ61_07440; propionyl-CoA carboxylase beta subunit: KAQ61_07445; acetyl-CoA/propionyl-CoA/long-chain acyl-CoA carboxylase, biotin carboxylase, biotin carboxyl carrier protein: KAQ61_04700.
* Prephenate <=> 3-(4-Hydroxyphenyl)pyruvate. Prephenate + NAD+ <=> 3-(4-Hydroxyphenyl)pyruvate + CO2 + NADH + H+ (R01728, EC 1.3.1.12). Catalysed by prephenate dehydrogenase: KAQ61_05170.
* Isocitrate <=> Oxalosuccinate. Isocitrate + NADP+ <=> Oxalosuccinate + NADPH + H+ (R01899, EC 1.1.1.42). Catalysed by isocitrate dehydrogenase: KAQ61_06660, icd (KAQ61_06670).
* Oxalosuccinate <=> 2-Oxoglutarate. Oxalosuccinate <=> 2-Oxoglutarate + CO2 (R00268, EC 1.1.1.42). Catalysed by isocitrate dehydrogenase: KAQ61_06660, icd.
* (S)-Malate <=> Oxaloacetate. (S)-Malate + Quinone <=> Oxaloacetate + Hydroquinone (R00361, EC 1.1.5.4). Catalysed by malate dehydrogenase (quinone): mqo (KAQ61_11230).
* (S)-Malate <=> Fumarate. (S)-Malate <=> Fumarate + H2O (R01082, EC 4.2.1.2). Catalysed by fumarate hydratase, class I: KAQ61_04055; fumarate hydratase, class II: fumC (KAQ61_04050).
* alpha-D-Glucose 6-phosphate <=> beta-D-Glucose 6-phosphate (R02739, EC 5.1.3.15, 5.3.1.9). Catalysed by glucose-6-phosphate 1-epimerase: KAQ61_00580; glucose-6-phosphate isomerase: pgi (KAQ61_14180).
* alpha-D-Glucose 6-phosphate <=> beta-D-Fructose 6-phosphate (R02740, EC 5.3.1.9). Catalysed by glucose-6-phosphate isomerase: pgi.
* alpha-D-Glucose 6-phosphate <=> D-Fructose 6-phosphate (R13199, EC 5.3.1.9). Catalysed by glucose-6-phosphate isomerase: pgi.
* D-Glucono-1,5-lactone <=> D-Gluconic acid. D-Glucono-1,5-lactone + H2O <=> D-Gluconic acid (R01519, EC 3.1.1.17). Catalysed by gluconolactonase: KAQ61_14440, KAQ61_17135.
* D-Glucose 6-phosphate <=> D-Fructose 6-phosphate (R00771, EC 5.3.1.9). Catalysed by glucose-6-phosphate isomerase: pgi.
* 1D-myo-Inositol 3-phosphate <=> myo-Inositol. 1D-myo-Inositol 3-phosphate + H2O <=> myo-Inositol + Orthophosphate (R01187, EC 3.1.3.25). Catalysed by myo-inositol-1(or 4)-monophosphatase: KAQ61_03545.
* L-Homoserine <=> O-Succinyl-L-homoserine. Succinyl-CoA + L-Homoserine <=> CoA + O-Succinyl-L-homoserine (R01777, EC 2.3.1.46). Catalysed by homoserine O-acetyltransferase/O-succinyltransferase: KAQ61_16435.
* Succinate <=> Succinyl-CoA. ATP + Succinate + CoA <=> ADP + Orthophosphate + Succinyl-CoA (R00405, EC 6.2.1.5). Catalysed by succinyl-CoA synthetase alpha subunit: sucD (KAQ61_16085); succinyl-CoA synthetase beta subunit: sucC (KAQ61_16080).
* Succinate <=> Fumarate. Quinone + Succinate <=> Hydroquinone + Fumarate (R02164, EC 1.3.5.1). Catalysed by succinate dehydrogenase flavoprotein subunit: KAQ61_03590; succinate dehydrogenase iron-sulfur subunit: KAQ61_03585; succinate dehydrogenase cytochrome b subunit: sdhC (KAQ61_03600); succinate dehydrogenase membrane anchor subunit: sdhD (KAQ61_03595).
* Succinate <=> Succinyl-CoA. Succinyl-CoA + Acetate <=> Acetyl-CoA + Succinate (R10343, EC 2.8.3.18). Catalysed by succinyl-CoA:acetate CoA-transferase: KAQ61_16850, KAQ61_17120.
* L-Threonine <=> 2-Oxobutanoate. L-Threonine <=> 2-Oxobutanoate + Ammonia (R00996, EC 4.3.1.19). Catalysed by threonine dehydratase: ilvA, KAQ61_16840.
* Fe-coproporphyrin III <=> Coproporphyrin III. Fe-coproporphyrin III + 2 H+ <=> Coproporphyrin III + Fe2+ (R11329, EC 4.99.1.9). Catalysed by protoporphyrin/coproporphyrin ferrochelatase: KAQ61_10055.
* Aminofructose 6-phosphate <=> Iminoerythrose 4-phosphate. Aminofructose 6-phosphate + D-Ribose 5-phosphate <=> Iminoerythrose 4-phosphate + Sedoheptulose 7-phosphate (R06590, EC 2.2.1.1). Catalysed by transketolase: tkt.
* AMP <=> ADP. ATP + AMP <=> 2 ADP (R00127, EC 2.7.4.3). Catalysed by adenylate kinase: adk (KAQ61_06620).
* IMP <=> 1-(5'-Phosphoribosyl)-5-formamido-4-imidazolecarboxamide. IMP + H2O <=> 1-(5'-Phosphoribosyl)-5-formamido-4-imidazolecarboxamide (R01127, EC 3.5.4.10). Catalysed by phosphoribosylaminoimidazolecarboxamide formyltransferase / IMP cyclohydrolase: purH (KAQ61_13105).
* IMP <=> Xanthosine 5'-phosphate. IMP + NAD+ + H2O <=> Xanthosine 5'-phosphate + NADH + H+ (R01130, EC 1.1.1.205). Catalysed by IMP dehydrogenase: guaB (KAQ61_08890).
* Xanthosine 5'-phosphate <=> Xanthosine. Xanthosine 5'-phosphate + H2O <=> Xanthosine + Orthophosphate (R02719, EC 3.1.3.5). Catalysed by 5'-nucleotidase: KAQ61_14255; 5'/3'-nucleotidase: surE (KAQ61_10705).
* Xanthosine <=> Xanthine. Xanthosine + Orthophosphate <=> Xanthine + alpha-D-Ribose 1-phosphate (R02297, EC 2.4.2.1). Catalysed by purine/pyrimidine-nucleoside phosphorylase: KAQ61_04860.
* L-Asparagine <=> L-Aspartate. L-Asparagine + H2O <=> L-Aspartate + Ammonia (R00485, EC 3.5.1.1, 3.5.1.38). Catalysed by L-asparaginase: KAQ61_06615; glutamin-(asparagin-)ase: KAQ61_18045.
* Sulfate <=> Adenylyl sulfate. ATP + Sulfate <=> Diphosphate + Adenylyl sulfate (R00529, EC 2.7.7.4). Catalysed by sulfate adenylyltransferase subunit 1: KAQ61_08065; sulfate adenylyltransferase subunit 2: cysD (KAQ61_08060).
* N-Acetylornithine <=> L-Ornithine. N-Acetylornithine + H2O <=> Acetate + L-Ornithine (R00669, EC 3.5.1.16). Catalysed by acetylornithine deacetylase: argE (KAQ61_17100).
* (S)-Lactate <=> Pyruvate. (S)-Lactate + NAD+ <=> Pyruvate + NADH + H+ (R00703, EC 1.1.1.27). Catalysed by L-lactate dehydrogenase: KAQ61_16910.
* Ethanol <=> Acetaldehyde. Ethanol + NADP+ <=> Acetaldehyde + NADPH + H+ (R00746, EC 1.1.1.2). Catalysed by alcohol dehydrogenase (NADP+): KAQ61_17090.
* Ethanol <=> Acetaldehyde. Ethanol + NAD+ <=> Acetaldehyde + NADH + H+ (R00754, EC 1.1.1.1). Catalysed by S-(hydroxymethyl)glutathione dehydrogenase / alcohol dehydrogenase: KAQ61_10750, KAQ61_11745.
* 5-Phosphoribosylamine <=> 5-Phospho-alpha-D-ribose 1-diphosphate. 5-Phosphoribosylamine + Diphosphate + L-Glutamate <=> L-Glutamine + 5-Phospho-alpha-D-ribose 1-diphosphate + H2O (R01072, EC 2.4.2.14). Catalysed by amidophosphoribosyltransferase: purF (KAQ61_04890).
* Butanoyl-CoA <=> Crotonoyl-CoA. Butanoyl-CoA + FAD <=> FADH2 + Crotonoyl-CoA (R01175, EC 1.3.8.1, 1.3.8.7). Catalysed by butyryl-CoA dehydrogenase: KAQ61_00315; acyl-CoA dehydrogenase: KAQ61_09665, KAQ61_17035.
* Apo-[acyl-carrier protein] <=> Acyl-carrier protein. CoA + Apo-[acyl-carrier protein] <=> Adenosine 3',5'-bisphosphate + Acyl-carrier protein (R01625, EC 2.7.8.7). Catalysed by holo-[acyl-carrier protein] synthase: KAQ61_02005.
* N-Acetylornithine <=> N-Acetyl-L-glutamate 5-semialdehyde. N-Acetylornithine + 2-Oxoglutarate <=> N-Acetyl-L-glutamate 5-semialdehyde + L-Glutamate (R02283, EC 2.6.1.11). Catalysed by acetylornithine/N-succinyldiaminopimelate aminotransferase: KAQ61_11245.
* (S)-3-Hydroxybutanoyl-CoA <=> Crotonoyl-CoA. (S)-3-Hydroxybutanoyl-CoA <=> Crotonoyl-CoA + H2O (R03026, EC 4.2.1.17). Catalysed by enoyl-CoA hydratase: KAQ61_13165.
* (S)-2-Methylbutanoyl-CoA <=> 2-Methylbut-2-enoyl-CoA. (S)-2-Methylbutanoyl-CoA + Acceptor <=> 2-Methylbut-2-enoyl-CoA + Reduced acceptor (R03172, EC 1.3.8.1, 1.3.8.7). Catalysed by butyryl-CoA dehydrogenase: KAQ61_00315; acyl-CoA dehydrogenase: KAQ61_09665, KAQ61_17035.
* 5-Phosphoribosylamine <=> 5'-Phosphoribosylglycinamide. ATP + 5-Phosphoribosylamine + Glycine <=> ADP + Orthophosphate + 5'-Phosphoribosylglycinamide (R04144, EC 6.3.4.13). Catalysed by phosphoribosylamine---glycine ligase: purD (KAQ61_06340).
* 5'-Phosphoribosylglycinamide <=> 5'-Phosphoribosyl-N-formylglycinamide. 10-Formyltetrahydrofolate + 5'-Phosphoribosylglycinamide <=> Tetrahydrofolate + 5'-Phosphoribosyl-N-formylglycinamide (R04325, EC 2.1.2.2). Catalysed by phosphoribosylglycinamide formyltransferase 1: KAQ61_01365.
* 5'-Phosphoribosyl-N-formylglycinamide <=> 2-(Formamido)-N1-(5'-phosphoribosyl)acetamidine. ATP + 5'-Phosphoribosyl-N-formylglycinamide + L-Glutamine + H2O <=> ADP + Orthophosphate + 2-(Formamido)-N1-(5'-phosphoribosyl)acetamidine + L-Glutamate (R04463, EC 6.3.5.3). Catalysed by phosphoribosylformylglycinamidine synthase: purL (KAQ61_10145).
* 2-(Formamido)-N1-(5'-phosphoribosyl)acetamidine <=> Aminoimidazole ribotide. ATP + 2-(Formamido)-N1-(5'-phosphoribosyl)acetamidine <=> ADP + Orthophosphate + Aminoimidazole ribotide (R04208, EC 6.3.3.1). Catalysed by phosphoribosylformylglycinamidine cyclo-ligase: KAQ61_11205.
* Aminoimidazole ribotide <=> 5-Carboxyamino-1-(5-phospho-D-ribosyl)imidazole. ATP + Aminoimidazole ribotide + HCO3- <=> ADP + Orthophosphate + 5-Carboxyamino-1-(5-phospho-D-ribosyl)imidazole (R07404, EC 6.3.4.18). Catalysed by 5-(carboxyamino)imidazole ribonucleotide synthase: KAQ61_16390.
* 5-Carboxyamino-1-(5-phospho-D-ribosyl)imidazole <=> 1-(5-Phospho-D-ribosyl)-5-amino-4-imidazolecarboxylate (R07405, EC 5.4.99.18). Catalysed by 5-(carboxyamino)imidazole ribonucleotide mutase: purE (KAQ61_16385).
* 1-(5-Phospho-D-ribosyl)-5-amino-4-imidazolecarboxylate <=> 1-(5'-Phosphoribosyl)-5-amino-4-(N-succinocarboxamide)-imidazole. ATP + 1-(5-Phospho-D-ribosyl)-5-amino-4-imidazolecarboxylate + L-Aspartate <=> ADP + Orthophosphate + 1-(5'-Phosphoribosyl)-5-amino-4-(N-succinocarboxamide)-imidazole (R04591, EC 6.3.2.6). Catalysed by phosphoribosylaminoimidazole-succinocarboxamide synthase: KAQ61_15845.
* 1-(5'-Phosphoribosyl)-5-amino-4-(N-succinocarboxamide)-imidazole <=> 1-(5'-Phosphoribosyl)-5-amino-4-imidazolecarboxamide. 1-(5'-Phosphoribosyl)-5-amino-4-(N-succinocarboxamide)-imidazole <=> Fumarate + 1-(5'-Phosphoribosyl)-5-amino-4-imidazolecarboxamide (R04559, EC 4.3.2.2). Catalysed by adenylosuccinate lyase: purB (KAQ61_16235).
* 1-(5'-Phosphoribosyl)-5-amino-4-imidazolecarboxamide <=> 1-(5'-Phosphoribosyl)-5-formamido-4-imidazolecarboxamide. 10-Formyltetrahydrofolate + 1-(5'-Phosphoribosyl)-5-amino-4-imidazolecarboxamide <=> Tetrahydrofolate + 1-(5'-Phosphoribosyl)-5-formamido-4-imidazolecarboxamide (R04560, EC 2.1.2.3). Catalysed by phosphoribosylaminoimidazolecarboxamide formyltransferase / IMP cyclohydrolase: purH.
* 5'-Phosphoribosylglycinamide <=> 5'-Phosphoribosyl-N-formylglycinamide. Formate + ATP + 5'-Phosphoribosylglycinamide <=> ADP + Orthophosphate + 5'-Phosphoribosyl-N-formylglycinamide (R06974, EC 6.3.1.21). Catalysed by phosphoribosylglycinamide formyltransferase 2: purT (KAQ61_02035).
* (2S,3S)-3-Hydroxy-2-methylbutanoyl-CoA <=> 2-Methylbut-2-enoyl-CoA. (2S,3S)-3-Hydroxy-2-methylbutanoyl-CoA <=> 2-Methylbut-2-enoyl-CoA + H2O (R04204, EC 4.2.1.17). Catalysed by enoyl-CoA hydratase: KAQ61_13165.
* 2-Octaprenyl-6-methoxy-1,4-benzoquinone <=> 2-Octaprenyl-3-methyl-6-methoxy-1,4-benzoquinone. 2-Octaprenyl-6-methoxy-1,4-benzoquinone + S-Adenosyl-L-methionine <=> 2-Octaprenyl-3-methyl-6-methoxy-1,4-benzoquinone + S-Adenosyl-L-homocysteine (R04990). Catalysed by demethylmenaquinone methyltransferase / 2-methoxy-6-polyprenyl-1,4-benzoquinol methylase: ubiE.
* 2-Octaprenyl-3-methyl-5-hydroxy-6-methoxy-1,4-benzoquinone <=> Ubiquinone-8. 2-Octaprenyl-3-methyl-5-hydroxy-6-methoxy-1,4-benzoquinone + S-Adenosyl-L-methionine <=> Ubiquinone-8 + S-Adenosyl-L-homocysteine (R05614, EC 2.1.1.64). Catalysed by 2-polyprenyl-6-hydroxyphenyl methylase / 3-demethylubiquinone-9 3-methyltransferase: ubiG.
* Very-long-chain acyl-CoA <=> Very-long-chain alpha-carboxyacyl-CoA. ATP + Very-long-chain acyl-CoA + HCO3- <=> ADP + Orthophosphate + Very-long-chain alpha-carboxyacyl-CoA (R13256, EC 6.4.1.-). Catalysed by acetyl-CoA/propionyl-CoA/long-chain acyl-CoA carboxylase, biotin carboxylase, biotin carboxyl carrier protein: KAQ61_04700.
* UDP-glucose <=> D-Glucose 1-phosphate. UTP + D-Glucose 1-phosphate <=> Diphosphate + UDP-glucose (R00289, EC 2.7.7.9). Catalysed by UTP--glucose-1-phosphate uridylyltransferase: galU (KAQ61_11025).
* Prephytoene diphosphate <=> all-trans-Phytoene + Diphosphate (R07270, EC 2.5.1.32). Catalysed by 15-cis-phytoene synthase: hpnD.
* Enzyme N6-(dihydrolipoyl)lysine + NAD+ <=> Enzyme N6-(lipoyl)lysine + NADH + H+ (R07618, EC 1.8.1.4). Catalysed by dihydrolipoyl dehydrogenase: lpdA, KAQ61_13015.

Other genes on the map
* plsX (KAQ61_01920): phosphate acyltransferase PlsX [K03621; EC 2.3.1.274]

Modules complete in this genome
* Cysteine biosynthesis, serine => cysteine (M00021)
* Shikimate pathway, phosphoenolpyruvate + erythrose-4P => chorismate (M00022)
* Tryptophan biosynthesis, chorismate => tryptophan (M00023)
* Phenylalanine biosynthesis, chorismate => phenylpyruvate => phenylalanine (M00024)
* Riboflavin biosynthesis, plants and bacteria, GTP => riboflavin/FMN/FAD (M00125)
* Histidine biosynthesis, PRPP => histidine (M00026)
* Glyoxylate cycle (M00012)
* Threonine biosynthesis, aspartate => homoserine => threonine (M00018)
* Heme biosynthesis, plants and bacteria, glutamate => heme (M00121)
* Leucine biosynthesis, 2-oxoisovalerate => 2-oxoisocaproate (M00432)
* dTDP-L-Rha biosynthesis, Glc-1P => dTDP-L-Rha (M00793)
